One subsystem of Lactobacillus paraplantarum DSM 10667 (Tjmoutinho/Lactobacillus), a genome-scale metabolic model of Lactiplantibacillus paraplantarum DSM 10667: 46 reactions and 40 genes.
The model file names no subsystems; reactions are grouped by the subsystem or pathway that their identifiers have in BiGG, VMH, KEGG or MetaCyc, so a group may be only a fragment of its pathway.

1. ATP phosphohydrolase (protein-secreting), EC 3.6.1.15, 3.6.1.3, 3.6.1.5
   H2O + ATP => ADP + Phosphate + H+  (cytosol)
   Genes: 1423789_._3_._peg_._3328 or (1423789_._3_._peg_._2113 or 1423789_._3_._peg_._2909)

2. ATP:adenylylsulfate 3'-phosphotransferase, EC 2.7.1.25
   ATP + APS <=> ADP + 3-phosphoadenylylsulfate + H+  (cytosol)
   Genes: 1423789_._3_._peg_._3136

3. guanosine-3',5'-bis(diphosphate) 3'-diphosphohydrolase, EC 3.1.7.2
   H2O + Guanosine 3',5'-bis(diphosphate) => PPi + GDP  (cytosol)
   Genes: 1423789_._3_._peg_._123

4. ATP:AMP phosphotransferase, EC 2.7.4.3
   ATP + AMP + H+ <=> 2 ADP  (cytosol)
   Genes: 1423789_._3_._peg_._1239

5. 2'-Deoxyguanosine 5'-triphosphate:oxydized-thioredoxin 2'-oxidoreductase, EC 1.17.4.2
   GTP + trdrd => H2O + dGTP + trdox  (cytosol)
   Genes: 1423789_._3_._peg_._3017

6. ATP:dGDP phosphotransferase, EC 2.7.4.6
   ATP + dGDP <=> ADP + dGTP  (cytosol)
   Genes: 1423789_._3_._peg_._1590

7. ATP:deoxyguanosine 5'-phosphotransferase, EC 2.7.1.113
   ATP + Deoxyguanosine <=> ADP + H+ + dGMP  (cytosol)
   Genes: ((1423789_._3_._peg_._2324 or 1423789_._3_._peg_._3098) and (1423789_._3_._peg_._2324 or 1423789_._3_._peg_._3098)) or (1423789_._3_._peg_._2324 or 1423789_._3_._peg_._3098)

8. ATP:(d)GMP phosphotransferase, EC 2.7.4.12, 2.7.4.8
   ATP + H+ + dGMP <=> ADP + dGDP  (cytosol)
   Genes: 1423789_._3_._peg_._440 or 1423789_._3_._peg_._440

9. Adenosine ribohydrolase, EC 3.2.2.1, 3.2.2.7, 3.2.2.8
   H2O + Adenosine <=> D-Ribose + Adenine  (cytosol)
   Genes: 1423789_._3_._peg_._3232

10. Xanthosine ribohydrolase, EC 3.2.2.1, 3.2.2.8
   H2O + Xanthosine <=> D-Ribose + XAN  (cytosol)
   Genes: 1423789_._3_._peg_._3232

11. Inosine ribohydrolase, EC 3.2.2.1, 3.2.2.2, 3.2.2.8
   H2O + Inosine <=> D-Ribose + HYXN  (cytosol)
   Genes: 1423789_._3_._peg_._3232

12. Guanosine ribohydrolase, EC 3.2.2.1, 3.2.2.8
   H2O + Guanosine <=> D-Ribose + Guanine  (cytosol)
   Genes: 1423789_._3_._peg_._3232

13. GMP:diphosphate 5-phospho-alpha-D-ribosyltransferase, EC 2.4.2.22, 2.4.2.7, 2.4.2.8
   PRPP + Guanine => PPi + H+ + GMP  (cytosol)
   Genes: 1423789_._3_._peg_._2825

14. inosine-5'-phosphate:NADP+ oxidoreductase (aminating), EC 1.6.6.8, 1.7.1.7
   NADPH + 2 H+ + GMP => NADP + NH3 + IMP  (cytosol)
   Genes: 1423789_._3_._peg_._1116

15. IMP:L-aspartate ligase (GDP-forming), EC 6.3.4.4
   GTP + L-Aspartate + IMP => Phosphate + GDP + 2 H+ + Adenylosuccinate  (cytosol)
   Genes: 1423789_._3_._peg_._1115

16. N6-(1,2-dicarboxyethyl)AMP AMP-lyase (fumarate-forming), EC 4.3.2.2
   Adenylosuccinate <=> AMP + Fumarate  (cytosol)
   Genes: 1423789_._3_._peg_._1114 or 1423789_._3_._peg_._1114

17. 1-(5'-Phosphoribosyl)-5-amino-4-(N-succinocarboxamide)-imidazole AMP-lyase, EC 4.3.2.2
   SAICAR <=> H+ + Fumarate + AICAR  (cytosol)
   Genes: 1423789_._3_._peg_._1114 or 1423789_._3_._peg_._1114

18. 10-Formyltetrahydrofolate:5'-phosphoribosyl-5-amino-4-imidazolecarboxamide formyltransferase, EC 2.1.2.3
   10-Formyltetrahydrofolate + AICAR <=> Tetrahydrofolate + FAICAR  (cytosol)
   Genes: 1423789_._3_._peg_._2221 and 1423789_._3_._peg_._2221

19. 10-Formyltetrahydrofolate:5'-phosphoribosylglycinamide formyltransferase, EC 2.1.2.2
   10-Formyltetrahydrofolate + GAR <=> H+ + Tetrahydrofolate + N-Formyl-GAR  (cytosol)
   Genes: 1423789_._3_._peg_._2222 or 1423789_._3_._peg_._2222

20. 5'-Phosphoribosylformylglycinamide:L-glutamine amido-ligase (ADP-forming), EC 6.3.5.3
   H2O + ATP + L-Glutamine + N-Formyl-GAR => ADP + Phosphate + L-Glutamate + H+ + 5'-Phosphoribosylformylglycinamidine  (cytosol)
   Genes: 1423789_._3_._peg_._2225 and 1423789_._3_._peg_._2226 and 1423789_._3_._peg_._2227

21. 2-(Formamido)-N1-(5-phosphoribosyl)acetamidine cyclo-ligase (ADP-forming), EC 6.3.3.1
   ATP + 5'-Phosphoribosylformylglycinamidine <=> ADP + Phosphate + H+ + AIR  (cytosol)
   Genes: 1423789_._3_._peg_._2223 or 1423789_._3_._peg_._2223

22. IMP 1,2-hydrolase (decyclizing), EC 2.1.2.3, 3.5.4.10
   H2O + IMP <=> FAICAR  (cytosol)
   Genes: 1423789_._3_._peg_._2221 and 1423789_._3_._peg_._2221

23. IMP:NAD+ oxidoreductase, EC 1.1.1.205
   H2O + NAD + IMP <=> NADH + H+ + XMP  (cytosol)
   Genes: 1423789_._3_._peg_._2985

24. ATP:GMP phosphotransferase, EC 2.7.4.8
   ATP + H+ + GMP <=> ADP + GDP  (cytosol)
   Genes: 1423789_._3_._peg_._440 or 1423789_._3_._peg_._440

25. IMP:diphosphate phospho-D-ribosyltransferase, EC 2.4.2.8
   PRPP + HYXN => PPi + H+ + IMP  (cytosol)
   Genes: 1423789_._3_._peg_._2825

26. XMP:pyrophosphate phosphoribosyltransferase, EC 2.4.2.22, 2.4.2.8
   PRPP + XAN => PPi + H+ + XMP  (cytosol)
   Genes: 1423789_._3_._peg_._2825 or 1423789_._3_._peg_._622

27. Adenine aminohydrolase, EC 3.5.4.2
   H2O + H+ + Adenine => NH3 + HYXN  (cytosol)
   Genes: 1423789_._3_._peg_._924

28. AMP:diphosphate phospho-D-ribosyltransferase, EC 2.4.2.7, 2.4.2.8
   PRPP + Adenine => PPi + AMP + H+  (cytosol)
   Genes: 1423789_._3_._peg_._1288 or 1423789_._3_._peg_._3062

29. 5-phosphoribosylamine:diphosphate phospho-alpha-D-ribosyltransferase (glutamate-amidating), EC 2.4.2.14
   H2O + L-Glutamine + PRPP => PPi + L-Glutamate + H+ + 5-Phosphoribosylamine  (cytosol)
   Genes: 1423789_._3_._peg_._2224 or 1423789_._3_._peg_._399

30. 5-Phospho-D-ribosylamine:glycine ligase (ADP-forming), EC 6.3.4.13
   ATP + Glycine + 5-Phosphoribosylamine => ADP + Phosphate + H+ + GAR  (cytosol)
   Genes: 1423789_._3_._peg_._2220

31. ATP:GDP phosphotransferase, EC 2.7.4.6
   ATP + GDP <=> ADP + GTP  (cytosol)
   Genes: 1423789_._3_._peg_._1590

32. 1-(5-Phosphoribosyl)-5-amino-4-carboxyimidazole:L-aspartate ligase (ADP-forming), EC 6.3.2.6
   ATP + L-Aspartate + 5'-Phosphoribosyl-4-carboxy-5-aminoimidazole => ADP + Phosphate + H+ + SAICAR  (cytosol)
   Genes: 1423789_._3_._peg_._2228 or 1423789_._3_._peg_._2223

33. ATP:IDP phosphotransferase, EC 2.7.4.6
   ATP + IDP <=> ADP + ITP  (cytosol)
   Genes: 1423789_._3_._peg_._1590

34. ADPribose ribophosphohydrolase, EC 3.6.1.-, 3.6.1.13, 3.6.1.21
   H2O + ADPribose => AMP + 2 H+ + ribose-5-phosphate  (cytosol)
   Genes: 1423789_._3_._peg_._870

35. ATP:deoxyadenosine 5'-phosphotransferase, EC 2.7.1.76
   ATP + Deoxyadenosine <=> ADP + H+ + dAMP  (cytosol)
   Genes: (1423789_._3_._peg_._2324 or 1423789_._3_._peg_._3098) and (1423789_._3_._peg_._2324 or 1423789_._3_._peg_._3098)

36. ATP:dAMP phosphotransferase, EC 2.7.4.11, 2.7.4.3
   ATP + H+ + dAMP <=> ADP + dADP  (cytosol)
   Genes: 1423789_._3_._peg_._1239

37. ATP:dADP phosphotransferase, EC 2.7.4.6
   ATP + dADP <=> ADP + dATP  (cytosol)
   Genes: 1423789_._3_._peg_._1590

38. 2'-Deoxyadenosine 5'-diphosphate:oxidized-thioredoxin 2'-oxidoreductase, EC 1.17.4.1
   ADP + trdrd => H2O + dADP + trdox  (cytosol)
   Genes: 1423789_._3_._peg_._1966 and 1423789_._3_._peg_._2728 and 1423789_._3_._peg_._2729

39. ATP:GTP 3'-diphosphotransferase, EC 2.7.6.5
   ATP + GTP <=> AMP + 2 H+ + Guanosine 5'-triphosphate,3'-diphosphate  (cytosol)
   Genes: 1423789_._3_._peg_._123 or (1423789_._3_._peg_._2007 or 1423789_._3_._peg_._837)

40. 2',3'-Cyclic AMP 3'-nucleotidohydrolase, EC 3.1.4.16
   H2O + 2',3'-Cyclic AMP => H+ + 3'-AMP  (cytosol)
   Genes: 1423789_._3_._peg_._960

41. 2',3'-Cyclic GMP 3'-nucleotidohydrolase, EC 3.1.4.16
   H2O + 2',3'-Cyclic GMP => H+ + Gp  (cytosol)
   Genes: 1423789_._3_._peg_._960

42. ATP:adenosine 5'-phosphotransferase, EC 2.7.1.20, 2.7.1.74
   ATP + Adenosine <=> ADP + AMP + H+  (cytosol)
   Genes: 1423789_._3_._peg_._534

43. 2'-Deoxyguanosine 5'-diphosphate:oxidized-thioredoxin 2'-oxidoreductase, EC 1.17.4.1
   GDP + trdrd => H2O + dGDP + trdox  (cytosol)
   Genes: 1423789_._3_._peg_._1966 and 1423789_._3_._peg_._2728 and 1423789_._3_._peg_._2729

44. 5-Hydroxyisourate amidohydrolase, EC 3.5.2.17
   H2O + 5-Hydroxyisourate => H+ + 5-Hydroxy-2-oxo-4-ureido-2,5-dihydro-1H-imidazole-5-carboxylate  (cytosol)
   Genes: 1423789_._3_._peg_._1726

45. rxn04457
   5-Hydroxy-2-oxo-4-ureido-2,5-dihydro-1H-imidazole-5-carboxylate => CO2 + (R)-Allantoin  (cytosol)

46. 2'-Deoxyadenosine 5'-triphosphate:oxydized-thioredoxin 2'-oxidoreductase, EC 1.17.4.2
   ATP + trdrd => H2O + dATP + trdox  (cytosol)
   Genes: 1423789_._3_._peg_._3017

Genes: 1423789_._3_._peg_._2825, 1423789_._3_._peg_._3328, 1423789_._3_._peg_._2113, 1423789_._3_._peg_._2909, 1423789_._3_._peg_._1114, 1423789_._3_._peg_._3136, 1423789_._3_._peg_._123, 1423789_._3_._peg_._1116, 1423789_._3_._peg_._1239, 1423789_._3_._peg_._924, 1423789_._3_._peg_._3017, 1423789_._3_._peg_._2324, 1423789_._3_._peg_._3098, 1423789_._3_._peg_._3232, 1423789_._3_._peg_._1288, 1423789_._3_._peg_._3062, 1423789_._3_._peg_._2224, 1423789_._3_._peg_._399, 1423789_._3_._peg_._1590, 1423789_._3_._peg_._1115, 1423789_._3_._peg_._440, 1423789_._3_._peg_._2228, 1423789_._3_._peg_._2223, 1423789_._3_._peg_._622, 1423789_._3_._peg_._2221, 1423789_._3_._peg_._870, 1423789_._3_._peg_._2220, 1423789_._3_._peg_._1966, 1423789_._3_._peg_._2728, 1423789_._3_._peg_._2729, 1423789_._3_._peg_._2007, 1423789_._3_._peg_._837, 1423789_._3_._peg_._960, 1423789_._3_._peg_._2985, 1423789_._3_._peg_._2225, 1423789_._3_._peg_._2226, 1423789_._3_._peg_._2227, 1423789_._3_._peg_._534, 1423789_._3_._peg_._1726, 1423789_._3_._peg_._2222

Subsystem: Purine metabolism